Gut microbiome atlas model msp_1003: Tryptophan metabolism
Organism: [Eubacterium] sp. CAG:841 (metagenomic species pangenome msp_1003)
7 reactions.
The model file names no subsystems; reactions are grouped by the subsystem or pathway that their identifiers have in BiGG, VMH, KEGG or MetaCyc, so a group may be only a fragment of its pathway.

1. L-Tryptophan:oxygen 2-oxidoreductase(decarboxylating), EC 1.13.12.3
   O2 + L-Tryptophan → H2O + CO2 + Indole-3-acetamide  (cytosol)

2. Indole-3-acetamide amidohydrolase, EC 3.5.1.4
   H2O + Indole-3-acetamide → NH3 + Indoleacetate  (cytosol)

3. N-Formylanthranilate amidohydrolase, EC 3.5.1.9
   H2O + Formylanthranilate ⇌ Formate + H+ + Anthranilate  (cytosol)

4. N-Formyl-L-kynurenine amidohydrolase, EC 3.5.1.9
   H2O + N-Formylkynurenine ⇌ Formate + H+ + L-Kynurenine  (cytosol)

5. Aryl-formylamine amidohydrolase, EC 3.5.1.9
   H2O + 5-Hydroxy-N-formylkynurenine ⇌ Formate + H+ + 5-Hydroxykynurenine  (cytosol)

6. L-Kynurenine:2-oxoglutarate aminotransferase, EC 2.6.1.7
   2-Oxoglutarate + L-Kynurenine ⇌ L-Glutamate + 4-(2-Aminophenyl)-2,4-dioxobutanoate  (cytosol)

7. 3-Hydroxy-L-kynurenine:2-oxoglutarate aminotransferase, EC 2.6.1.7
   2-Oxoglutarate + 3-Hydroxy-L-kynurenine ⇌ L-Glutamate + 4-(2-Amino-3-hydroxyphenyl)-2,4-dioxobutanoate  (cytosol)